One subsystem of thr_o2 (SBRG/MetPath), a genome-scale metabolic model of Escherichia coli str. K-12 substr. MG1655: 15 reactions and 15 genes.

1. Homoserine O-succinyltransferase, EC 2.3.1.46
   L-Homoserine + Succinyl-CoA → CoA + O-Succinyl-L-homoserine  (cytosol)
   Genes: metA [b4013]

2. O-succinylhomoserine lyase (L-cysteine), EC 2.5.1.48
   L-Cysteine + O-Succinyl-L-homoserine → L-Cystathionine + H+ + Succinate  (cytosol)
   Genes: metB [b3939]

3. Cystathionine b-lyase, EC 4.4.1.8
   L-Cystathionine + H2O → L-Homocysteine + Ammonium + Pyruvate  (cytosol)
   Genes: malY [b1622] or metC [b3008]

4. Homocysteine S-methyltransferase, EC 2.1.1, 2.1.1.10
   S-Adenosyl-L-methionine + L-Homocysteine → S-Adenosyl-L-homocysteine + H+ + L-Methionine  (cytosol)
   Genes: mmuM [b0261]

5. S-adenosylhomocysteine nucleosidase, EC 3.2.2.9
   S-Adenosyl-L-homocysteine + H2O → Adenine + S-Ribosyl-L-homocysteine  (cytosol)
   Genes: mtn [b0159]

6. S-ribosylhomocysteine cleavage enzyme, EC 4.4.1.21
   S-Ribosyl-L-homocysteine → 4,5-dihydroxy-2,3-pentanedione + L-Homocysteine  (cytosol)
   Genes: luxS [b2687]

7. 4,5-dihydroxy-2,3-pentanedione cyclization (spontaneous)
   4,5-dihydroxy-2,3-pentanedione → (2R,4S)-2-methyl-2,4-dihydroxydihydrofuran-3-one  (cytosol)
   Genes: none (spontaneous)

8. (2R,4S)-2-methyl-2,3,3,4-tetrahydroxytetrahydrofuran synthesis (spontaneous)
   H2O + (2R,4S)-2-methyl-2,4-dihydroxydihydrofuran-3-one → (2R,4S)-2-methyl-2,3,3,4-tetrahydroxytetrahydrofuran  (cytosol)
   Genes: none (spontaneous)

9. Homocysteine Methyltransferase, EC 2.1.1.10
   L-Homocysteine + S-Methyl-L-methionine → H+ + 2 L-Methionine  (cytosol)
   Genes: mmuM [b0261]

10. Methionine adenosyltransferase, EC 2.5.1.6
   ATP + H2O + L-Methionine → S-Adenosyl-L-methionine + Phosphate + Diphosphate  (cytosol)
   Genes: metK [b2942]

11. Methionine oxidation (spontaneous)
   Hydrogen peroxide + L-Methionine → H2O + L-Methionine Sulfoxide  (cytosol)
   Genes: none (spontaneous)

12. L-methionine-S-oxide reductase, EC 1.8.4.13, 1.8.4.14
   L-Methionine Sulfoxide + Reduced thioredoxin → H2O + L-Methionine + Oxidized thioredoxin  (cytosol)
   Genes: (msrA [b4219] and trxC [b2582]) or (msrA [b4219] and trxA [b3781]) or (bisC [b3551] and trxC [b2582]) or (bisC [b3551] and trxA [b3781])

13. Methionine oxidation 2 (spontaneous)
   Hydrogen peroxide + L-Methionine → H2O + L-methionine-R-sulfoxide  (cytosol)
   Genes: none (spontaneous)

14. L-methionine-R-sulfoxide reductase, EC 1.8.4.14
   L-methionine-R-sulfoxide + Reduced thioredoxin → H2O + L-Methionine + Oxidized thioredoxin  (cytosol)
   Genes: (msrB [b1778] and trxC [b2582]) or (msrB [b1778] and trxA [b3781])

15. Methionine synthase, EC 2.1.1.13
   5-Methyltetrahydrofolate + L-Homocysteine → H+ + L-Methionine + 5,6,7,8-Tetrahydrofolate  (cytosol)
   Genes: metH [b4019] or metE [b3829]

Subsystem: Methionine Metabolism